Skeletal Muscle ['T1(81414)'] (ACabbia/tissueModels-distance): Purine and Pyrimidine Biosynthesis
Organism: an organism or community that the file does not name
10 reactions and 12 genes.
The model file names no subsystems; reactions are grouped by the subsystem or pathway that their identifiers have in BiGG, VMH, KEGG or MetaCyc, so a group may be only a fragment of its pathway.

reaction | equation | compartment | EC | gene rule | PMID
AICART: phosphoribosylaminoimidazolecarboxamide formyltransferase | 10-formyltetrahydrofolate(2-) + 5-amino-1-(5-phospho-D-ribosyl)imidazole-4-carboxamide(2-) <=> 5-formamido-1-(5-phospho-D-ribosyl)imidazole-4-carboxamide(2-) + (6S)-5,6,7,8-tetrahydrofolate(2-) | cytoplasm | 2.1.2.3 | HGNC:794 | -
IMPC: IMP cyclohydrolase | H2O + IMP(2-) <=> 5-formamido-1-(5-phospho-D-ribosyl)imidazole-4-carboxamide(2-) | cytoplasm | 2.1.2.3, 3.5.4.10 | HGNC:794 | -
GARFT: phosphoribosylglycinamide formyltransferase | 10-formyltetrahydrofolate(2-) + N(1)-(5-phospho-D-ribosyl)glycinamide(1-) <=> N(2)-formyl-N(1)-(5-phospho-D-ribosyl)glycinamide(2-) + H+ + (6S)-5,6,7,8-tetrahydrofolate(2-) | cytoplasm | 2.1.2.2 | HGNC:4163 | -
PRFGS: phosphoribosylformylglycinamidine synthase | ATP(4-) + N(2)-formyl-N(1)-(5-phospho-D-ribosyl)glycinamide(2-) + L-glutamine + H2O => ADP(3-) + 2-formamido-N(1)-(5-O-phosphonato-D-ribosyl)acetamidine + L-glutamate(1-) + H+ + phosphate | cytoplasm | 6.3.5.3 | HGNC:8863 | -
PRAGSr: phosphoribosylglycinamide synthase | ATP(4-) + glycine + 5-phospho-beta-D-ribosylaminium(1-) <=> ADP(3-) + N(1)-(5-phospho-D-ribosyl)glycinamide(1-) + H+ + phosphate | cytoplasm | 6.3.4.13 | HGNC:4163 | -
CTPS2: CTP synthase (glutamine) | ATP(4-) + L-glutamine + H2O + UTP(4-) => ADP(3-) + CTP(4-) + L-glutamate(1-) + 2 H+ + phosphate | cytoplasm | 6.3.4.2 | HGNC:2519 or HGNC:2520 | -
GLUPRT: glutamine phosphoribosyldiphosphate amidotransferase | L-glutamine + H2O + 5-O-phosphonato-alpha-D-ribofuranosyl diphosphate(5-) => L-glutamate(1-) + diphosphate(3-) + 5-phospho-beta-D-ribosylaminium(1-) | cytoplasm | 2.4.2.14 | HGNC:9238 | -
GMPR: GMP reductase | GMP(2-) + 2 H+ + NADPH(4-) => IMP(2-) + NADP(3-) + ammonium | cytoplasm | 1.7.1.7 | HGNC:4376 or HGNC:4377 or HGNC:4377 or HGNC:4377 | -
ADSS: adenylosuccinate synthase | L-aspartate(1-) + GTP(4-) + IMP(2-) => N(6)-(1,2-dicarboxylatoethyl)-AMP(4-) + GDP(3-) + 2 H+ + phosphate | cytoplasm | 6.3.4.4 | HGNC:20093 or HGNC:292 | -
IMPD: IMP dehydrogenase | H2O + IMP(2-) + NAD(1-) => H+ + NADH(2-) + 5'-xanthylate(2-) | cytoplasm | 1.1.1.205 | HGNC:6052 or HGNC:6053 | -